Lactobacillus rhamnosus strain Lrh21 (Tjmoutinho/Lactobacillus): Fatty acid elongation
Organism: Lacticaseibacillus rhamnosus
6 reactions and 1 gene.
The model file names no subsystems; reactions are grouped by the subsystem or pathway that their identifiers have in BiGG, VMH, KEGG or MetaCyc, so a group may be only a fragment of its pathway.

reaction | equation | compartment | EC | gene rule | PMID
rxn03248_c: Hexanoyl-CoA:acetyl-CoA C-acyltransferase | Acetyl-CoA + Hexanoyl-CoA <-> CoA + 3-Oxooctanoyl-CoA | cytosol | 2.3.1.16 | 47715_._161_._peg_._46 | -
rxn02680_c: Octanoyl-CoA:acetyl-CoA C-acyltransferase | Acetyl-CoA + Octanoyl-CoA <-> CoA + 3-Oxodecanoyl-CoA | cytosol | 2.3.1.16 | 47715_._161_._peg_._46 | -
rxn02804_c: myristoyl-CoA:acetylCoA C-myristoyltransferase | Acetyl-CoA + Myristoyl-CoA <-> CoA + 3-Oxopalmitoyl-CoA | cytosol | 2.3.1.155, 2.3.1.16 | 47715_._161_._peg_._46 | -
rxn03243_c: Decanoyl-CoA:acetyl-CoA C-acyltransferase | Acetyl-CoA + Decanoyl-CoA <-> CoA + 3-Oxododecanoyl-CoA | cytosol | 2.3.1.16 | 47715_._161_._peg_._46 | -
rxn00874_c: butanoyl-CoA:acetyl-CoA C-butanoyltransferase | Acetyl-CoA + Butyryl-CoA <-> CoA + 3-Oxohexanoyl-CoA | cytosol | 2.3.1.16, 2.3.1.9 | 47715_._161_._peg_._46 or 47715_._161_._peg_._46 | -
rxn06510_c: Lauroyl-CoA:acetyl-CoA C-acyltransferase | Acetyl-CoA + Lauroyl-CoA <-> CoA + 3-Oxotetradecanoyl-CoA | cytosol | 2.3.1.16 | 47715_._161_._peg_._46 | -